Recon2.2_FBC_trimmed_final (PhysiCelldFBA/dfba_sbml_models): Glycine, serine and threonine metabolism
Organism: an organism or community that the file does not name
18 reactions and 14 genes.
The model file names no subsystems; reactions are grouped by the subsystem or pathway that their identifiers have in BiGG, VMH, KEGG or MetaCyc, so a group may be only a fragment of its pathway.

1. 5-aminolevulinate synthase, EC 2.3.1.37
   glycine + proton + succinyl-CoA(5-) => 5-aminolevulinic acid + carbon dioxide + coenzyme A(4-)  (mitochondrion)
   Genes: HGNC_396 or HGNC_397 or HGNC_4188

2. glycine C-acetyltransferase, EC 2.3.1.29, 2.3.1.37
   acetyl-CoA(4-) + glycine <=> L-2-amino-3-oxobutanoic acid + coenzyme A(4-)  (mitochondrion)
   Genes: HGNC_4188

3. L-2-amino-3-oxobutanoate decarboxylation, mitochondrial  (spontaneous), EC 1.1.1.381
   L-2-amino-3-oxobutanoic acid + proton => ammonioacetone + carbon dioxide  (mitochondrion)

4. betaine-homocysteine S-methyltransferase, EC 2.1.1.5
   glycine betaine + L-homocysteine => N,N-dimethylglycine + L-methionine  (cytoplasm)
   Genes: HGNC_1047 or HGNC_1048

5. choline dehydrogenase (FAD acceptor), mitochondrial, EC 1.1.99.1
   choline + FAD => betaine aldehyde + FADH2(2-)  (mitochondrion)
   Genes: HGNC_24288

6. betaine-aldehyde dehydrogenase, mitochondrial, EC 1.2.1.8
   betaine aldehyde + water + NAD(1-) => glycine betaine + 2 proton + NADH(2-)  (mitochondrion)

7. glycine-cleavage complex (lipoylprotein), mitochondrial, EC 1.8.1.4
   Dihydrolipoylprotein + NAD(1-) <=> proton + Lipoylprotein + NADH(2-)  (mitochondrion)
   Genes: HGNC_2898 and HGNC_4208 and HGNC_4313 and HGNC_473

8. glycine-cleavage complex (lipoylprotein), mitochondrial, EC 1.4.4.2
   glycine + Lipoylprotein <=> S-Aminomethyldihydrolipoylprotein + carbon dioxide  (mitochondrion)
   Genes: HGNC_2898 and HGNC_4208 and HGNC_4313 and HGNC_473

9. glycine-cleavage complex (lipoylprotein) irreversible, mitochondrial, EC 2.1.2.10
   S-Aminomethyldihydrolipoylprotein + proton + (6S)-5,6,7,8-tetrahydrofolate(2-) => Dihydrolipoylprotein + (6R)-5,10-methylenetetrahydrofolate(2-) + ammonium  (mitochondrion)
   Genes: HGNC_2898 and HGNC_4208 and HGNC_4313 and HGNC_473

10. dimethylglycine dehydrogenase, mitochondrial
   N,N-dimethylglycine + FAD + water => FADH2(2-) + formaldehyde + sarcosine  (mitochondrion)
   Genes: HGNC_24475

11. glycine-cleavage complex (lipoamide), mitochondrial, EC 1.4.4.2
   glycine + proton + lipoamide <=> S(8)-aminomethyldihydrolipoamide + carbon dioxide  (mitochondrion)
   Genes: HGNC_2898 and HGNC_4208 and HGNC_4313 and HGNC_473

12. glycine-cleavage system (lipoamide) irreversible, mitochondrial, EC 2.1.2.10
   S(8)-aminomethyldihydrolipoamide + (6S)-5,6,7,8-tetrahydrofolate(2-) => dihydrolipoamide + (6R)-5,10-methylenetetrahydrofolate(2-) + ammonium  (mitochondrion)
   Genes: HGNC_2898 and HGNC_4208 and HGNC_4313 and HGNC_473

13. glycine oxidase, perixosomal, EC 1.4.3.19, 1.4.3.3
   glycine + water + dioxygen => glyoxylate + hydrogen peroxide + ammonium  (peroxisome)

14. glycine N-methyltransferase, EC 2.1.1.156, 2.1.1.162, 2.1.1.20
   S-adenosyl-L-methionine + glycine => S-adenosyl-L-homocysteine + proton + sarcosine  (cytoplasm)
   Genes: HGNC_4415

15. 2-Oxobutanoate dehydrogenase, cytosolic
   2-oxobutanoate + coenzyme A(4-) + NAD(1-) => carbon dioxide + NADH(2-) + propionyl-CoA(4-)  (cytoplasm)

16. L-Serine hydro-lyase, EC 4.3.1.17
   L-serine => 2-aminoacrylic acid + water  (cytoplasm)
   Genes: HGNC_10691

17. 2-Aminoacrylate hydrolysis, EC 4.3.1.17
   2-aminoacrylic acid + water => ammonium + pyruvate  (cytoplasm)
   Genes: HGNC_10691

18. serine-pyruvate aminotransferase (irreversible), peroxisomal, EC 2.6.1.51
   pyruvate + L-serine => L-alanine + 3-hydroxypyruvate  (peroxisome)
   Genes: HGNC_341

Genes: HGNC_10691, HGNC_396, HGNC_397, HGNC_4188, HGNC_1047, HGNC_1048, HGNC_24288, HGNC_24475, HGNC_2898, HGNC_4208, HGNC_4313, HGNC_473, HGNC_4415, HGNC_341